A KEGG organism pathway
Organism: Xenorhabdus griffiniae (Prokaryotes > Bacteria > Enterobacteria > Xenorhabdus)
Derived from the reference map by orthology, which does not show that the pathway is active here.
Only part of this genome's gene assignments is listed here.

## Reaction sequence 1
1. ADP => dADP. dADP + Thioredoxin disulfide + H2O <=> Thioredoxin + ADP (R02017, EC 1.17.4.1). Catalysed by ribonucleoside-diphosphate reductase alpha chain: nrdA (QL128_07405); ribonucleoside-diphosphate reductase beta chain: nrdB (QL128_07410).
2. dADP <=> dATP. ATP + dADP <=> ADP + dATP (R01137, EC 2.7.4.6). Catalysed by nucleoside-diphosphate kinase: ndk (QL128_06485).
3. New starting compound: GDP => dGDP. dGDP + Thioredoxin disulfide + H2O <=> GDP + Thioredoxin (R02019, EC 1.17.4.1). Catalysed by ribonucleoside-diphosphate reductase alpha chain: nrdA; ribonucleoside-diphosphate reductase beta chain: nrdB.
4. dGDP <=> dGTP. ATP + dGDP <=> ADP + dGTP (R01857, EC 2.7.4.6). Catalysed by nucleoside-diphosphate kinase: ndk.
5. New starting compound: CDP => dCDP. dCDP + Thioredoxin disulfide + H2O <=> Thioredoxin + CDP (R02024, EC 1.17.4.1). Catalysed by ribonucleoside-diphosphate reductase alpha chain: nrdA; ribonucleoside-diphosphate reductase beta chain: nrdB.
6. dCDP <=> dCTP. ATP + dCDP <=> ADP + dCTP (R02326, EC 2.7.4.6). Catalysed by nucleoside-diphosphate kinase: ndk.
7. New starting compound: UDP <=> dUDP. dUDP + Thioredoxin disulfide + H2O <=> Thioredoxin + UDP (R02018, EC 1.17.4.1). Catalysed by ribonucleoside-diphosphate reductase alpha chain: nrdA; ribonucleoside-diphosphate reductase beta chain: nrdB.
8. dUDP <=> dUTP. ATP + dUDP <=> ADP + dUTP (R02331, EC 2.7.4.6). Catalysed by nucleoside-diphosphate kinase: ndk.

## Reaction sequence 2
1. UDP <=> dUDP. Reaction R02018 (nrdA, nrdB), as in step 7 of reaction sequence 1.
2. dUDP <=> dUTP. Reaction R02331 (ndk), as in step 8 of reaction sequence 1.
3. dUTP => dUMP. dUTP + H2O <=> dUMP + Diphosphate (R02100, EC 3.6.1.23). Catalysed by dUTP diphosphatase: dut (QL128_20695).
4. dUMP => dTMP. dUMP + 5,10-Methylenetetrahydrofolate <=> Dihydrofolate + dTMP (R02101, EC 2.1.1.45). Catalysed by thymidylate synthase: thyA (QL128_18125).
5. dTMP => dTDP. ATP + dTMP <=> ADP + dTDP (R02094, EC 2.7.4.9). Catalysed by dTMP kinase: tmk (QL128_07665).
6. dTDP <=> dTTP. ATP + dTDP <=> ADP + dTTP (R02093, EC 2.7.4.6). Catalysed by nucleoside-diphosphate kinase: ndk.

## Reaction sequence 3
1. IMP => Xanthosine 5'-phosphate. IMP + NAD+ + H2O <=> Xanthosine 5'-phosphate + NADH + H+ (R01130, EC 1.1.1.205). Catalysed by IMP dehydrogenase: guaB (QL128_08105).
2. Xanthosine 5'-phosphate => GMP. ATP + Xanthosine 5'-phosphate + Ammonia <=> AMP + Diphosphate + GMP (R01230, EC 6.3.5.2). Catalysed by GMP synthase (glutamine-hydrolysing): guaA (QL128_08110). Alternatively: ATP + Xanthosine 5'-phosphate + L-Glutamine + H2O <=> AMP + Diphosphate + GMP + L-Glutamate (R01231, EC 6.3.5.2). Catalysed by GMP synthase (glutamine-hydrolysing): guaA.
3. GMP <=> GDP. ATP + GMP <=> ADP + GDP (R00332, EC 2.7.4.8). Catalysed by guanylate kinase: gmk (QL128_00980).
4. GDP <=> GTP. ATP + GDP <=> ADP + GTP (R00330, EC 2.7.4.6). Catalysed by nucleoside-diphosphate kinase: ndk.

## Reaction sequence 4
1. UMP <=> UDP. ATP + UMP <=> ADP + UDP (R00158, EC 2.7.4.22). Catalysed by uridylate kinase: pyrH (QL128_03190).
2. UDP <=> UTP. ATP + UDP <=> ADP + UTP (R00156, EC 2.7.4.6). Catalysed by nucleoside-diphosphate kinase: ndk.
3. UTP => CTP. ATP + UTP + Ammonia <=> ADP + Orthophosphate + CTP (R00571, EC 6.3.4.2). Catalysed by CTP synthase: pyrG (QL128_04245). Alternatively: ATP + UTP + L-Glutamine + H2O <=> ADP + Orthophosphate + CTP + L-Glutamate (R00573, EC 6.3.4.2). Catalysed by CTP synthase: pyrG.
4. CTP <=> CDP. ATP + CDP <=> ADP + CTP (R00570, EC 2.7.4.6). Catalysed by nucleoside-diphosphate kinase: ndk.

## Reaction sequence 5
1. IMP => N6-(1,2-Dicarboxyethyl)-AMP. GTP + IMP + L-Aspartate <=> GDP + Orthophosphate + N6-(1,2-Dicarboxyethyl)-AMP (R01135, EC 6.3.4.4). Catalysed by adenylosuccinate synthase: QL128_19330.
2. N6-(1,2-Dicarboxyethyl)-AMP => AMP. N6-(1,2-Dicarboxyethyl)-AMP <=> Fumarate + AMP (R01083, EC 4.3.2.2). Catalysed by adenylosuccinate lyase: purB (QL128_07760).
3. AMP <=> ADP. ATP + AMP <=> 2 ADP (R00127, EC 2.7.4.3). Catalysed by adenylate kinase: adk (QL128_16560).
4. ADP <=> ATP. ATP + NDP <=> ADP + Nucleoside triphosphate (R00331, EC 2.7.4.6). Catalysed by nucleoside-diphosphate kinase: ndk.

## Reaction sequence 6 (genes listed for only part of it)
1. AMP => IMP. Reaction R00181.
2. IMP => Inosine. IMP + H2O <=> Inosine + Orthophosphate (R01126, EC 3.1.3.5). Catalysed by 5'/3'-nucleotidase: surE (QL128_03770); 5'-nucleotidase / UDP-sugar diphosphatase: ushA (QL128_16530).
3. From the substrate of step 1: AMP => Adenosine. AMP + H2O <=> Adenosine + Orthophosphate (R00183, EC 3.1.3.5). Catalysed by 5'/3'-nucleotidase: surE; 5'-nucleotidase / UDP-sugar diphosphatase: ushA.
4. Adenosine => Inosine. Adenosine + H2O <=> Inosine + Ammonia (R01560, EC 3.5.4.4). Catalysed by adenosine deaminase: QL128_00675, add (QL128_10080); purine-nucleoside/S-methyl-5'-thioadenosine phosphorylase / adenosine deaminase: yfiH (QL128_14200).
5. Inosine <=> Hypoxanthine. Inosine + Orthophosphate <=> Hypoxanthine + alpha-D-Ribose 1-phosphate (R01863, EC 2.4.2.1). Catalysed by purine-nucleoside phosphorylase: deoD (QL128_17585); purine-nucleoside/S-methyl-5'-thioadenosine phosphorylase / adenosine deaminase: yfiH.
6. Hypoxanthine => Xanthine. Reaction R01768 or R01769.
7. Xanthine => Urate. Reaction R02103 or R02107.

## Reaction sequence 7 (genes listed for only part of it)
1. GMP => Guanosine. GMP + H2O <=> Guanosine + Orthophosphate (R01227, EC 3.1.3.5). Catalysed by 5'/3'-nucleotidase: surE; 5'-nucleotidase / UDP-sugar diphosphatase: ushA.
2. Guanosine <=> Guanine. Guanosine + Orthophosphate <=> Guanine + alpha-D-Ribose 1-phosphate (R02147, EC 2.4.2.1). Catalysed by purine-nucleoside phosphorylase: deoD; purine-nucleoside/S-methyl-5'-thioadenosine phosphorylase / adenosine deaminase: yfiH.
3. Guanine => Xanthine. Reaction R01676.
4. Xanthine => Urate. Reaction R02103 or R02107.

## Further reactions
- AMP => Adenine. AMP + H2O <=> Adenine + D-Ribose 5-phosphate (R00182, EC 3.2.2.4). Catalysed by pyrimidine/purine-5'-nucleotide nucleosidase: ppnN (QL128_17910).
- Adenine <=> AMP. AMP + Diphosphate <=> Adenine + 5-Phospho-alpha-D-ribose 1-diphosphate (R00190, EC 2.4.2.7). Catalysed by adenine phosphoribosyltransferase: apt (QL128_16585).
- Hypoxanthine => IMP. IMP + Diphosphate <=> Hypoxanthine + 5-Phospho-alpha-D-ribose 1-diphosphate (R01132, EC 2.4.2.8). Catalysed by hypoxanthine phosphoribosyltransferase: hpt (QL128_03910).
- dGTP => Deoxyguanosine. dGTP + H2O <=> Deoxyguanosine + Triphosphate (R01856, EC 3.1.5.1). Catalysed by dGTPase: dgt (QL128_04275).
- dGMP => Deoxyguanosine. dGMP + H2O <=> Deoxyguanosine + Orthophosphate (R01968, EC 3.1.3.5, 3.1.3.89). Catalysed by 5'/3'-nucleotidase: surE; 5'-deoxynucleotidase: yfbR (QL128_07105); 5'-nucleotidase / UDP-sugar diphosphatase: ushA.
- Deoxyguanosine <=> Guanine. Deoxyguanosine + Orthophosphate <=> Guanine + 2-Deoxy-D-ribose 1-phosphate (R01969, EC 2.4.2.1). Catalysed by purine-nucleoside phosphorylase: deoD.
- Guanine => GMP. GMP + Diphosphate <=> Guanine + 5-Phospho-alpha-D-ribose 1-diphosphate (R01229, EC 2.4.2.22, 2.4.2.8). Catalysed by hypoxanthine phosphoribosyltransferase: hpt; xanthine phosphoribosyltransferase: gpt (QL128_14365).
- dGMP <=> dGDP. ATP + dGMP <=> ADP + dGDP (R02090, EC 2.7.4.8). Catalysed by guanylate kinase: gmk.
- CMP => Cytosine. CMP + H2O <=> Cytosine + D-Ribose 5-phosphate (R00510, EC 3.2.2.10). Catalysed by pyrimidine/purine-5'-nucleotide nucleosidase: ppnN.
- Uracil => UMP. UMP + Diphosphate <=> Uracil + 5-Phospho-alpha-D-ribose 1-diphosphate (R00966, EC 2.4.2.9). Catalysed by uracil phosphoribosyltransferase: upp (QL128_07980).
- UMP => Uridine. UMP + H2O <=> Uridine + Orthophosphate (R00963, EC 3.1.3.5). Catalysed by 5'/3'-nucleotidase: surE; 5'-nucleotidase / UDP-sugar diphosphatase: ushA.
- Uridine => UMP. ATP + Uridine <=> ADP + UMP (R00964, EC 2.7.1.48). Catalysed by uridine kinase: udk (QL128_12930).
- UMP => Uracil. UMP + H2O <=> Uracil + D-Ribose 5-phosphate (R12955, EC 3.2.2.10). Catalysed by pyrimidine/purine-5'-nucleotide nucleosidase: ppnN.
- Uridine => UMP. GTP + Uridine <=> GDP + UMP (R00968, EC 2.7.1.48). Catalysed by uridine kinase: udk.
- Uridine => Uracil. Uridine + H2O <=> Uracil + D-Ribose (R01080, EC 3.2.2.3). Catalysed by inosine/uridine nucleosidase: QL128_17690.
- Uridine <=> Uracil. Uridine + Orthophosphate <=> Uracil + alpha-D-Ribose 1-phosphate (R01876, EC 2.4.2.3). Catalysed by uridine phosphorylase: udp (QL128_03535).
- CMP => Cytidine. CMP + H2O <=> Cytidine + Orthophosphate (R00511, EC 3.1.3.5). Catalysed by 5'/3'-nucleotidase: surE; 5'-nucleotidase / UDP-sugar diphosphatase: ushA.
- Cytidine => CMP. ATP + Cytidine <=> ADP + CMP (R00513, EC 2.7.1.48). Catalysed by uridine kinase: udk.
- CMP <=> CDP. ATP + CMP <=> ADP + CDP (R00512, EC 2.7.4.25). Catalysed by CMP/dCMP kinase: cmk (QL128_12650).
- Cytidine => CMP. GTP + Cytidine <=> GDP + CMP (R00517, EC 2.7.1.48). Catalysed by uridine kinase: udk.
- Cytidine => Uridine. Cytidine + H2O <=> Uridine + Ammonia (R01878, EC 3.5.4.5). Catalysed by cytidine deaminase: cdd (QL128_12955), QL128_17310.
- dUMP => dUDP. ATP + dUMP <=> ADP + dUDP (R02098, EC 2.7.4.9). Catalysed by dTMP kinase: tmk.
- dUMP => Deoxyuridine. dUMP + H2O <=> Deoxyuridine + Orthophosphate (R02102, EC 3.1.3.5, 3.1.3.89). Catalysed by 5'/3'-nucleotidase: surE; 5'-deoxynucleotidase: yfbR; 5'-nucleotidase / UDP-sugar diphosphatase: ushA.
- Deoxyuridine => dUMP. ATP + Deoxyuridine <=> ADP + dUMP (R02099, EC 2.7.1.21). Catalysed by thymidine kinase: QL128_09815.
- dCMP => Deoxycytidine. dCMP + H2O <=> Deoxycytidine + Orthophosphate (R01664, EC 3.1.3.5, 3.1.3.89). Catalysed by 5'/3'-nucleotidase: surE; 5'-deoxynucleotidase: yfbR; 5'-nucleotidase / UDP-sugar diphosphatase: ushA.
- dCMP <=> dCDP. ATP + dCMP <=> ADP + dCDP (R01665, EC 2.7.4.25). Catalysed by CMP/dCMP kinase: cmk.
- Deoxycytidine => Deoxyuridine. Deoxycytidine + H2O <=> Deoxyuridine + Ammonia (R02485, EC 3.5.4.5). Catalysed by cytidine deaminase: cdd, QL128_17310.
- dCTP => dUTP. dCTP + H2O <=> dUTP + Ammonia (R02325, EC 3.5.4.13). Catalysed by dCTP deaminase: dcd (QL128_12925).
- dTMP => Thymidine. dTMP + H2O <=> Thymidine + Orthophosphate (R01569, EC 3.1.3.5, 3.1.3.89). Catalysed by 5'/3'-nucleotidase: surE; 5'-deoxynucleotidase: yfbR; 5'-nucleotidase / UDP-sugar diphosphatase: ushA.
- Thymidine => dTMP. ATP + Thymidine <=> ADP + dTMP (R01567, EC 2.7.1.21). Catalysed by thymidine kinase: QL128_09815.
- dTMP => Thymine. dTMP + H2O <=> Thymine + 2-Deoxy-D-ribose 1-phosphate (R12956, EC 3.2.2.10). Catalysed by pyrimidine/purine-5'-nucleotide nucleosidase: ppnN.
- Thymidine <=> Thymine. Thymidine + Orthophosphate <=> Thymine + 2-Deoxy-D-ribose 1-phosphate (R01570, EC 2.4.2.4). Catalysed by thymidine phosphorylase: deoA (QL128_17595).
- dTTP => dTMP. dTTP + H2O <=> dTMP + Diphosphate (R11323, EC 3.6.1.9). Catalysed by nucleoside triphosphate diphosphatase: mazG (QL128_04255).
- Inosine <=> IMP. ATP + Inosine <=> ADP + IMP (R01131, EC 2.7.1.73). Catalysed by inosine kinase: QL128_16545.
- Inosine => Hypoxanthine. Inosine + H2O <=> Hypoxanthine + D-Ribose (R01770, EC 3.2.2.2). Catalysed by inosine/uridine nucleosidase: QL128_17690.
- Adenosine <=> Adenine. Adenosine + Orthophosphate <=> Adenine + alpha-D-Ribose 1-phosphate (R01561, EC 2.4.2.1). Catalysed by purine-nucleoside phosphorylase: deoD; purine-nucleoside/S-methyl-5'-thioadenosine phosphorylase / adenosine deaminase: yfiH.
- Xanthine => Xanthosine 5'-phosphate. Xanthosine 5'-phosphate + Diphosphate <=> Xanthine + 5-Phospho-alpha-D-ribose 1-diphosphate (R02142, EC 2.4.2.22, 2.4.2.8). Catalysed by hypoxanthine phosphoribosyltransferase: hpt; xanthine phosphoribosyltransferase: gpt.
- Xanthosine 5'-phosphate => Xanthosine. Xanthosine 5'-phosphate + H2O <=> Xanthosine + Orthophosphate (R02719, EC 3.1.3.5). Catalysed by 5'/3'-nucleotidase: surE; 5'-nucleotidase / UDP-sugar diphosphatase: ushA.
- Xanthosine <=> Xanthine. Xanthosine + Orthophosphate <=> Xanthine + alpha-D-Ribose 1-phosphate (R02297, EC 2.4.2.1). Catalysed by purine-nucleoside phosphorylase: deoD.
- ATP => AMP. ATP + H2O <=> AMP + Diphosphate (R00087, EC 3.6.1.9). Catalysed by nucleoside triphosphate diphosphatase: mazG.
- ATP => dATP. ATP + Formate <=> dATP + CO2 + H2O (R11634, EC 1.1.98.6). Catalysed by ribonucleoside-triphosphate reductase (formate): nrdD (QL128_19000).
- GTP => GMP. GTP + H2O <=> GMP + Diphosphate (R00426, EC 3.6.1.9). Catalysed by nucleoside triphosphate diphosphatase: mazG.
- GTP => dGTP. GTP + Formate <=> dGTP + CO2 + H2O (R11633, EC 1.1.98.6). Catalysed by ribonucleoside-triphosphate reductase (formate): nrdD.
- UTP => UMP. UTP + H2O <=> UMP + Diphosphate (R00662, EC 3.6.1.9). Catalysed by nucleoside triphosphate diphosphatase: mazG.
- UTP => dUTP. UTP + Formate <=> dUTP + CO2 + H2O (R11635, EC 1.1.98.6). Catalysed by ribonucleoside-triphosphate reductase (formate): nrdD.
- CTP => CMP. CTP + H2O <=> CMP + Diphosphate (R00515, EC 3.6.1.9). Catalysed by nucleoside triphosphate diphosphatase: mazG.
- CTP => dCTP. CTP + Formate <=> dCTP + CO2 + H2O (R11636, EC 1.1.98.6). Catalysed by ribonucleoside-triphosphate reductase (formate): nrdD.
- Guanosine <=> GMP. ATP + Guanosine <=> ADP + GMP (R01228, EC 2.7.1.73). Catalysed by inosine kinase: QL128_16545.
- XTP => Xanthosine 5'-phosphate. XTP + H2O <=> Xanthosine 5'-phosphate + Diphosphate (R02720, EC 3.6.1.66). Catalysed by XTP/dITP diphosphohydrolase: rdgB (QL128_14545).
- dIDP <=> dITP. ATP + dIDP <=> ADP + dITP (R03530, EC 2.7.4.6). Catalysed by nucleoside-diphosphate kinase: ndk.
- dITP => 2'-Deoxyinosine 5'-phosphate. dITP + H2O <=> 2'-Deoxyinosine 5'-phosphate + Diphosphate (R03531, EC 3.6.1.66). Catalysed by XTP/dITP diphosphohydrolase: rdgB.
- 2'-Deoxyinosine 5'-phosphate => Deoxyinosine. 2'-Deoxyinosine 5'-phosphate + H2O <=> Deoxyinosine + Orthophosphate (R12958, EC 3.1.3.5, 3.1.3.89). Catalysed by 5'/3'-nucleotidase: surE; 5'-deoxynucleotidase: yfbR; 5'-nucleotidase / UDP-sugar diphosphatase: ushA.
- Deoxyinosine <=> Hypoxanthine. Deoxyinosine + Orthophosphate <=> Hypoxanthine + 2-Deoxy-D-ribose 1-phosphate (R02748, EC 2.4.2.1). Catalysed by purine-nucleoside phosphorylase: deoD.
- XTP => XDP. XTP + H2O <=> XDP + Orthophosphate (R12589, EC 3.6.1.73). Catalysed by inosine/xanthosine triphosphatase: yjjX (QL128_17400).
- ITP => IDP. ITP + H2O <=> IDP + Orthophosphate (R00719, EC 3.6.1.73). Catalysed by inosine/xanthosine triphosphatase: yjjX.
- IDP <=> ITP. ATP + IDP <=> ADP + ITP (R00722, EC 2.7.4.6). Catalysed by nucleoside-diphosphate kinase: ndk.
- dAMP <=> dADP. ATP + dAMP <=> ADP + dADP (R01547, EC 2.7.4.3). Catalysed by adenylate kinase: adk.
- dAMP => Deoxyadenosine. dAMP + H2O <=> Deoxyadenosine + Orthophosphate (R02088, EC 3.1.3.5, 3.1.3.89). Catalysed by 5'/3'-nucleotidase: surE; 5'-deoxynucleotidase: yfbR; 5'-nucleotidase / UDP-sugar diphosphatase: ushA.
- Deoxyadenosine => Deoxyinosine. Deoxyadenosine + H2O <=> Deoxyinosine + Ammonia (R02556, EC 3.5.4.4). Catalysed by adenosine deaminase: QL128_00675, add.
- Deoxyadenosine <=> Adenine. Deoxyadenosine + Orthophosphate <=> Adenine + 2-Deoxy-D-ribose 1-phosphate (R02557, EC 2.4.2.1). Catalysed by purine-nucleoside phosphorylase: deoD.

The pathway described above: Nucleotide metabolism - Xenorhabdus griffiniae
KEGG pathway xgr01232
Class: Pathway map

## Modules complete in this genome
- Adenine ribonucleotide biosynthesis, IMP => ADP,ATP (M00049)
- Guanine ribonucleotide biosynthesis, IMP => GDP,GTP (M00050)
- Pyrimidine ribonucleotide biosynthesis, UMP => UDP/UTP,CDP/CTP (M00052)
- Deoxyribonucleotide biosynthesis, ADP/GDP/CDP/UDP => dATP/dGTP/dCTP/dUTP (M00053)
- Pyrimidine deoxyribonucleotide biosynthesis, UDP => dTTP (M00938)
